One subsystem of AGORA2 Escherichia coli 201600 1, a genome-scale metabolic model of Escherichia coli 201600 1, version 2.01: 21 reactions and 14 genes.

reaction | equation | compartment | EC | gene rule | PMID
adenosylcobinamide amidohydrolase | adenosyl-cobyric acid + 1-Aminopropan-2-ol ⇌ Adenosyl cobinamide + Water | cytosol | 3.5.1.90 | WP_001300506.1 | -
Adenosyl cobinamide kinase | Adenosyl cobinamide + ATP → Adenosyl cobinamide phosphate + ADP + proton | cytosol | 2.7.1.156 | EC2016001_RS13805 or (EC2016001_RS02385 or WP_000951856.1) | -
Adenosyl cobinamide phosphate guanyltransferase | Adenosyl cobinamide phosphate + GTP + proton → Adenosine-GDP-cobinamide + Diphosphate | cytosol | 2.7.1.156 | 1116129.3.2758_35.peg | -
Adenosylcobalamin 5-phosphate synthase | Adenosine-GDP-cobinamide + N1-(alpha-D-ribosyl)-5,6-dimethylbenzimidazole → Adenosylcobalamin + GMP + proton | cytosol | 3.1.3.73 | 1116129.3.2757_37.peg | -
cob(I)alamin adenosyltransferase | ATP + Cob(I)alamin + proton ⇌ Adenosylcobalamin + triphosphate(5-) | cytosol | 2.5.1.17 | - | -
Cobinamide adenyltransferase | ATP + Cobinamide + proton ⇌ Adenosyl cobinamide + triphosphate(5-) | cytosol | 2.5.1.17 | EC2016001_RS09550 | -
Adenosyl cobinamide kinase (GTP) | Adenosyl cobinamide + GTP → Adenosyl cobinamide phosphate + GDP + proton | cytosol | 2.7.1.156 | EC2016001_RS13805 or (EC2016001_RS02385 or WP_000951856.1) | -
adenosylcobinamide-phosphate synthase | adenosyl-cobyric acid + 1-Aminopropan-2-ol + ATP → Adenosyl cobinamide + ADP + proton + hydrogenphosphate | cytosol | 6.3.1.10 | 1116129.3.1728.peg | -
adenosylcobinamide-phosphate synthase | adenosyl-cobyric acid + D-1-Aminopropan-2-ol O-phosphate + ATP → Adenosyl cobinamide phosphate + ADP + proton + hydrogenphosphate | cytosol | 6.3.1.10 | 1116129.3.1728.peg | -
precorrin-4 C11-methyltransferase | S-Adenosyl-L-methionine + cobalt-precorrin 4 → S-Adenosyl-L-homocysteine + cobalt-precorrin 5 + proton | cytosol | 2.1.1.133 | - | -
S adenosyl L methionine precorrin 1 C methyltransferase | S-Adenosyl-L-methionine + Precorrin 1 ⇌ S-Adenosyl-L-homocysteine + dihydrosirohydrochlorin | cytosol | - | EC2016001_RS21255 | -
S adenosyl L methionine uroporphyrinogen III C methyltransferase | S-Adenosyl-L-methionine + Uroporphyrinogen III ⇌ S-Adenosyl-L-homocysteine + proton + Precorrin 1 | cytosol | - | EC2016001_RS21255 | -
sirohydrochlorin dehydrogenase (NAD) | dihydrosirohydrochlorin + Nicotinamide adenine dinucleotide → proton + Nicotinamide adenine dinucleotide - reduced + sirohydrochlorin | cytosol | 1.3.1.76, 2.1.1.107 | 1116129.3.4261_1.peg or 1116129.3.4261_1.peg | -
sirohydrochlorin ferrochelatase | Fe2+ + sirohydrochlorin → 3 proton + Siroheme | cytosol | 2.1.1.107, 1.3.1.76, 4.99.1.4 | EC2016001_RS21255 | -
precorrin-5 C1-methyltransferase | S-Adenosyl-L-methionine + cobalt-precorrin 5 + Water → Acetaldehyde + S-Adenosyl-L-homocysteine + cobalt-precorrin 6 + proton | cytosol | 2.1.1.- | - | -
Oxygen Independent coproporphyrinogen-III oxidase | 2 S-Adenosyl-L-methionine + Coproporphyrinogen III → 2 Carbon dioxide + 2 5-Deoxyadenosine + 2 L-methionine + Protoporphyrinogen IX | cytosol | 1.3.99.22 | EC2016001_RS24040 | -
protoporphyrinogen oxidase (anaerobic) | 3 Fumarate + Protoporphyrinogen IX → Protoporphyrin + 3 Succinate | cytosol | 1.3.3.4 | EC2016001_RS23950 | -
cob(II)yrinic acid a,c-diamide reductase | 2 Cob(II)yrinate a,c diamide + Nicotinamide adenine dinucleotide - reduced → 2 Cob(I)yrinate a,c diamide + proton + Nicotinamide adenine dinucleotide | cytosol | 1.16.8.1 | - | -
cob(I)yrinic acid a,c-diamide adenosyltransferase | ATP + Cob(I)yrinate a,c diamide + proton → Adenosyl cobyrinate diamide + triphosphate(5-) | cytosol | 2.5.1.17 | 1116129.3.1920_31.peg | -
L threonine kinase | ATP + L-threonine → ADP + proton + L-Threonine O-3-phosphate | cytosol | 2.7.1.177 | - | -
alpha-ribazole 5-phosphate phosphatase | N1-(5-Phospho-alpha-D-ribosyl)-5,6-dimethylbenzimidazole + Water → hydrogenphosphate + N1-(alpha-D-ribosyl)-5,6-dimethylbenzimidazole | cytosol | 3.1.3.- | EC2016001_RS05385 | -

Genes: 1116129.3.2758_35.peg, WP_001300506.1, 1116129.3.1728.peg, EC2016001_RS13805, EC2016001_RS02385, WP_000951856.1, 1116129.3.2757_37.peg, EC2016001_RS09550, EC2016001_RS24040, 1116129.3.1920_31.peg, EC2016001_RS21255, EC2016001_RS23950, EC2016001_RS05385, 1116129.3.4261_1.peg

Subsystem: Vitamin B12 metabolism